# Cardiolipin Biosynthesis CL(14:0/22:5(4Z,7Z,10Z,13Z,16Z)/16:0/16:1(9Z)) (SMP0661582)

Organism: Rattus norvegicus
Category: Metabolite Pathway / Metabolic
Propagated by homology from SMP0221064

## Description
Cardiolipin (CL) is an important component of the inner mitochondrial membrane where it constitutes about 20% of the total lipid composition. It is essential for the optimal function of numerous enzymes that are involved in mitochondrial energy metabolism (Wikipedia). Cardiolipin biosynthesis occurs mainly in the mitochondria, but there also exists an alternative synthesis route for CDP-diacylglycerol that takes place in the endoplasmic reticulum. This second route may supplement this pathway. All membrane-localized enzymes are coloured dark green in the image. First, dihydroxyacetone phosphate (or glycerone phosphate) from glycolysis is used by the cytosolic enzyme glycerol-3-phosphate dehydrogenase [NAD(+)] to synthesize sn-glycerol 3-phosphate. Second, the mitochondrial outer membrane enzyme glycerol-3-phosphate acyltransferase esterifies an acyl-group to the sn-1 position of sn-glycerol 3-phosphate to form 1-acyl-sn-glycerol 3-phosphate (lysophosphatidic acid or LPA). Third, the enzyme 1-acyl-sn-glycerol-3-phosphate acyltransferase converts LPA into phosphatidic acid (PA or 1,2-diacyl-sn-glycerol 3-phosphate) by esterifying an acyl-group to the sn-2 position of the glycerol backbone. PA is then transferred to the inner mitochondrial membrane to continue cardiolipin synthesis. Fourth, magnesium-dependent phosphatidate cytidylyltransferase catalyzes the conversion of PA into CDP-diacylglycerol. Fifth, CDP-diacylglycerol--glycerol-3-phosphate 3-phosphatidyltransferase synthesizes phosphatidylglycerophosphate (PGP). Sixth, phosphatidylglycerophosphatase and protein-tyrosine phosphatase dephosphorylates PGP to form phosphatidylglycerol (PG). Last, cardiolipin synthase catalyzes the synthesis of cardiolipin by transferring a phosphatidyl group from a second CDP-diacylglycerol to PG. It requires a divalent metal cation cofactor.

## References
PMID 15057822, PMID 22673903, PMID 15489334, PMID 15632090